De Novo Triacylglycerol Biosynthesis TG(18:4(6Z,9Z,12Z,15Z)/22:1(13Z)/22:2(13Z,16Z)) (SMP0067399, PW068409)

Organism: Mus musculus
Category: Metabolic

Description:
A triglyceride (TG, triacylglycerol, TAG, or triacylglyceride) is an ester derived from glycerol and three fatty acids. Triglycerides are the main constituents of body fat in humans and other animals, as well as vegetable fat. They are also present in the blood to enable the bidirectional transference of adipose fat and blood glucose from the liver, and are a major component of human skin oils (Wikipedia). De novo biosynthesis of triglycerides is also known as the phosphatidic acid pathway, and it is mainly associated with the liver and adipose tissue. All membrane-localized enzymes are coloured dark green in the image. First, dihydroxyacetone phosphate (or glycerone phosphate) from glycolysis is used by the cytosolic enzyme glycerol-3-phosphate dehydrogenase [NAD(+)] to synthesize sn-glycerol 3-phosphate. Second, the mitochondrial outer membrane enzyme glycerol-3-phosphate acyltransferase esterifies an acyl-group to the sn-1 position of sn-glycerol 3-phosphate to form 1-acyl-sn-glycerol 3-phosphate (lysophosphatidic acid or LPA). The next three steps are localized to the endoplasmic reticulum membrane. The enzyme 1-acyl-sn-glycerol-3-phosphate acyltransferase converts LPA into phosphatidic acid (1,2-diacyl-sn-glycerol 3-phosphate) by esterifying an acyl-group to the sn-2 position of the glycerol backbone. Next, magnesium-dependent phosphatidate phosphatase catalyzes the conversion of phosphatidic acid into diacylglycerol. Last, the enzyme diacylglycerol O-acyltransferase synthesizes triacylglycerol from diacylglycerol and a fatty acyl-CoA.

Proteins:
Diacylglycerol O-acyltransferase 1 (Dgat1, Q9Z2A7); Glycerol-3-phosphate acyltransferase 1, mitochondrial (Gpam, Q61586); Phosphatidate phosphatase LPIN1 (Lpin1, Q91ZP3); 1-acyl-sn-glycerol-3-phosphate acyltransferase beta (Agpat2, Q8K3K7); Glycerol-3-phosphate dehydrogenase [NAD(+)], cytoplasmic (Gpd1, P13707)

Metabolites:
Coenzyme A; DG(18:4(6Z,9Z,12Z,15Z)/22:1(13Z)/0:0); Dihydroxyacetone phosphate; Docosadienoyl-CoA; Erucoyl-CoA; Glycerol 3-phosphate; Hydrogen Ion; LPA(18:4(6Z,9Z,12Z,15Z)/0:0); NAD; NADH; PA(18:4(6Z,9Z,12Z,15Z)/22:1(13Z)); Phosphate; Stearidonoyl-CoA; TG(18:4(6Z,9Z,12Z,15Z)/22:1(13Z)/22:2(13Z,16Z)); Water

Reactions and transport:
1. NADH + Dihydroxyacetone phosphate + Hydrogen Ion => NAD + Glycerol 3-phosphate; catalyst: Glycerol-3-phosphate dehydrogenase [NAD(+)], cytoplasmic (Gpd1)
2. Glycerol 3-phosphate + Stearidonoyl-CoA => Coenzyme A + LPA(18:4(6Z,9Z,12Z,15Z)/0:0); catalyst: Glycerol-3-phosphate acyltransferase 1, mitochondrial (Gpam)
3. Transport: LPA(18:4(6Z,9Z,12Z,15Z)/0:0) [Mitochondrial Outer Membrane] => LPA(18:4(6Z,9Z,12Z,15Z)/0:0) [Endoplasmic Reticulum Membrane]
4. LPA(18:4(6Z,9Z,12Z,15Z)/0:0) + Erucoyl-CoA => Coenzyme A + PA(18:4(6Z,9Z,12Z,15Z)/22:1(13Z)); catalyst: 1-acyl-sn-glycerol-3-phosphate acyltransferase beta (Agpat2)
5. PA(18:4(6Z,9Z,12Z,15Z)/22:1(13Z)) + Water => DG(18:4(6Z,9Z,12Z,15Z)/22:1(13Z)/0:0) + Phosphate; catalyst: Phosphatidate phosphatase LPIN1 (Lpin1)
6. DG(18:4(6Z,9Z,12Z,15Z)/22:1(13Z)/0:0) + Docosadienoyl-CoA => TG(18:4(6Z,9Z,12Z,15Z)/22:1(13Z)/22:2(13Z,16Z)) + Coenzyme A; catalyst: Diacylglycerol O-acyltransferase 1 (Dgat1)

Linked pathways:
Glycolysis via Dihydroxyacetone phosphate